filtered-Reactions.tbl (DriesClose/Validation-PaRMMoSaHN): firefly bioluminescence
Organism: an organism or community that the file does not name
15 reactions and 1 gene.

- H2O + CELB -> 2 beta-D-Glucose in the cytosol. cellobiose glucohydrolase (EC 3.2.1.21), encoded by KMAKEL_02920.
- H2O + CELB -> 2 D-Glucose in the cytosol. cellobiose glucohydrolase (EC 3.2.1.21), encoded by KMAKEL_02920.
- H2O + alpha-Methyl-D-glucoside <-> D-Glucose + Methanol in the cytosol. beta-glucosidase (methyl-alpha-D-glucoside) (EC 3.2.1.21), encoded by KMAKEL_02920.
- H2O + beta-Methylglucoside <-> D-Glucose + Methanol in the cytosol. beta-glucosidase (EC 3.2.1.21), encoded by KMAKEL_02920.
- H2O + beta-D-Glucosyl-2-coumarinate -> D-Glucose + 2-Coumarinate in the cytosol. beta-D-Glucosyl-2-coumarinate glucohydrolase (EC 3.2.1.21), encoded by KMAKEL_02920.
- H2O + D-Glucoside -> D-Glucose + ROH in the cytosol. D-Glucoside glucohydrolase (EC 3.2.1.21), encoded by KMAKEL_02920.
- H2O + Cyanoglycoside -> D-Glucose + Cyanohydrin in the cytosol. Cyanoglycoside glucohydrolase (EC 3.2.1.21), encoded by KMAKEL_02920.
- H2O + beta-Cellobiose -> 2 beta-D-Glucose in the cytosol. cellobiose glucohydrolase (EC 3.2.1.21), encoded by KMAKEL_02920.
- H2O + alpha-Cellobiose -> 2 ALPHA-D-GLUCOSE in the cytosol. cellobiose glucohydrolase (EC 3.2.1.21), encoded by KMAKEL_02920.
- H2O + Cyanoglycoside -> beta-D-Glucose + Cyanohydrin in the cytosol. Cyanoglycoside glucohydrolase (EC 3.2.1.21), encoded by KMAKEL_02920.
- H2O + Cyanoglycoside -> Cyanohydrin + ALPHA-D-GLUCOSE in the cytosol. Cyanoglycoside glucohydrolase (EC 3.2.1.21), encoded by KMAKEL_02920.
- H2O + beta-D-Glucosyl-2-coumarinate -> beta-D-Glucose + 2-Coumarinate in the cytosol. beta-D-Glucosyl-2-coumarinate glucohydrolase (EC 3.2.1.21), encoded by KMAKEL_02920.
- H2O + beta-D-Glucosyl-2-coumarinate -> 2-Coumarinate + ALPHA-D-GLUCOSE in the cytosol. beta-D-Glucosyl-2-coumarinate glucohydrolase (EC 3.2.1.21), encoded by KMAKEL_02920.
- H2O + Cellulose -> beta-D-Glucose in the cytosol. 1,4-beta-D-Glucan glucohydrolase (EC 3.2.1.21), encoded by KMAKEL_02920.
- 499 H2O + Cellulose-e0 -> 500 D-Glucose in the extracellular space. Extracellular cellulose degradation (EC 3.2.1.21), encoded by KMAKEL_02920.